Geraniol degradation in Kocuria rhizophila (strain ATCC 9341 / DSM 348 / NBRC 103217 / DC2201)
Subsystem of Path2Models BMID000000141516, a genome-scale metabolic model of Kocuria rhizophila (strain ATCC 9341 / DSM 348 / NBRC 103217 / DC2201). It holds 1 reaction and 1 gene.
The model assigns no subsystems; reactions are grouped by the KEGG pathway of their KEGG reaction, so a group may be only a fragment of its pathway. Arrows are two-way because the pipeline did not curate directions.

reaction | equation | compartment | EC | gene rule | PMID
MNXR17832_i: 3-hydroxy-5-methylhex-4-enoyl-CoA hydro-lyase | H2O + (2E)-5-methylhexa-2,4-dienoyl-CoA <-> 3-hydroxy-5-methylhex-4-enoyl-CoA | intracellular | 4.2.1.-, 4.2.1.17 | KRH_01700 | -